Path2Models BMID000000142275: Reactions with no subsystem
Organism: Pyrococcus furiosus COM1
13 reactions and 25 genes.

1. O3-acetyl-L-serine:thiosulfate 2-amino-2-carboxyethyltransferase (reducing, L-cysteine-forming), EC 2.5.1.47, 2.5.1.49, 4.2.99.8
   H(+) + thioredoxin + trioxidosulfanidosulfate(1-) + O-acetyl-L-serine zwitterion <=> thioredoxin disulfide + acetate + L-cysteine zwitterion + HSO(3)(-)  (intracellular)
   Genes: PFC_RS09185 [PFC_09295]

2. citrate oxaloacetate-lyase (forming acetate from the pro-S carboxymethyl group of citrate), EC 4.1.3.6
   citrate <=> acetate + oxaloacetate  (intracellular)
   Genes: gltA [PFC_00075]

3. 2-Acetolactate pyruvate-lyase (carboxylating), EC 2.2.1.6
   pyruvate + 2-Hydroxyethyl-ThPP <=> H(+) + 2-acetyllactate + Thiamine diphosphate  (intracellular)
   Genes: ilvB [PFC_03895]

4. citrate hydroxymutase, EC 4.2.1.3
   isocitrate(3-) <=> citrate  (intracellular)
   Genes: acnA [PFC_00065]

5. 2-oxoglutarate:[dihydrolipoyllysine-residue succinyltransferase]-lipoyllysine 2-oxidoreductase (decarboxylating, acceptor-succinylating), EC 1.2.4.2
   2 H(+) + 2-oxoglutarate + Enzyme N6-(lipoyl)lysine <=> CO(2) + [Dihydrolipoyllysine-residue succinyltransferase] S-succinyldihydrolipoyllysine  (intracellular)
   Genes: PFC_RS02870 [PFC_02925] or PFC_RS02875 [PFC_02930] or PFC_RS09615 [PFC_09725] or PFC_RS09620 [PFC_09730] or PFC_RS09625 [PFC_09735] or PFC_RS09630 [PFC_09740] or PFC_RS09635 [PFC_09745] or PFC_RS09640 [PFC_09750] or PFC_RS09645 [PFC_09755]

6. pyruvate:NAD+ 2-oxidoreductase (CoA-acetylating), EC 1.2.1.-, 1.2.1.51, 1.2.4.1, 1.8.1.4, 2.3.1.12
   CoA + pyruvate + NAD(+) <=> NADH(2-) + CO(2) + acetyl-CoA(4-)  (intracellular)
   Genes: porB [PFC_04055] or porA [PFC_04060] or porD [PFC_04065] or PFC_RS03945 [PFC_04070] or porA [PFC_04075] or PFC_RS03960 [PFC_04085]

7. 2-Oxoglutarate dehydrogenase complex, EC 1.2.1.52, 1.2.4.2, 1.8.1.4, 2.3.1.61
   CoA + 2-oxoglutarate + NAD(+) <=> NADH(2-) + CO(2) + succinyl-CoA(5-)  (intracellular)
   Genes: PFC_RS02870 [PFC_02925] or PFC_RS02875 [PFC_02930] or PFC_RS09615 [PFC_09725] or PFC_RS09620 [PFC_09730] or PFC_RS09625 [PFC_09735] or PFC_RS09630 [PFC_09740] or PFC_RS09635 [PFC_09745] or PFC_RS09640 [PFC_09750] or PFC_RS09645 [PFC_09755]

8. R09094
   H(+) + formate <=> CO(2) + H2  (intracellular)
   Genes: fdhF [PFC_06840]

9. RXN-13158.c, EC 1.1.1.85
   NAD(+) + (2R,3S)-3-isopropylmalate(2-) <=> NADH(2-) + CO(2) + 4-methyl-2-oxopentanoate  (intracellular)
   Genes: PFC_RS03795 [PFC_03920]

10. L-Histidinol:NAD+ oxidoreductase, EC 1.1.1.23
   3 H(+) + 2 NADH(2-) + L-histidine zwitterion <=> L-histidinol(1+) + H2O + 2 NAD(+)  (intracellular)
   Genes: hisD [PFC_10310]

11. (R)-2-hydroxybutane-1,2,4-tricarboxylate hydro-lyase [(1R,2S)-1-hydroxybutane-1,2,4-tricarboxylate-forming], EC 4.2.1.114
   (1R,2S)-homoisocitrate <=> (2R)-homocitrate  (intracellular)
   Genes: PFC_RS10095 [PFC_10205] or PFC_RS10100 [PFC_10210]

12. 3-isopropylmalate dehydratase, EC 4.2.1.33
   (2S)-2-isopropylmalate(2-) <=> (2R,3S)-3-isopropylmalate(2-)  (intracellular)
   Genes: leuC [PFC_03910] or leuD [PFC_03915]

13. BIOMASS_REACTION
   glycine + L-tyrosine zwitterion + L-aspartate(1-) + L-lysinium(1+) + L-threonine zwitterion + L-isoleucine zwitterion + L-leucine zwitterion + L-valine zwitterion + L-argininium(1+) + L-asparagine zwitterion + glutamate(1-) + L-glutamine zwitterion + L-proline + L-histidine zwitterion + L-alanine zwitterion + L-serine + L-cysteine zwitterion + L-methionine zwitterion + L-phenylalanine + L-tryptophan zwitterion + AMP + GMP(3-) + CMP + UMP(2-) + dAMP + dGMP(2-) + dCMP(2-) + dTMP + glycogen + ATP => ADP + phosphate + biomass  (biomass)